One subsystem of Path2Models BMID000000140455, a genome-scale metabolic model of Intrasporangium calvum (strain ATCC 23552 / DSM 43043 / JCM 3097 / NBRC 12989 / 7 KIP): 23 reactions and 20 genes.
The model assigns no subsystems; reactions are grouped by the KEGG pathway of their KEGG reaction, so a group may be only a fragment of its pathway. Arrows are two-way because the pipeline did not curate directions.

1. dihydrofolate:NAD+ oxidoreductase, EC 1.5.1.3
   H(+) + NADH(2-) + folate ⇌ dihydrofolate(2-) + NAD(+)  (intracellular)
   Genes: Intca_2184

2. 5,6,7,8-tetrahydrofolate:NAD+ oxidoreductase, EC 1.5.1.3
   H(+) + NADH(2-) + dihydrofolate(2-) ⇌ (6S)-5,6,7,8-tetrahydrofolate + NAD(+)  (intracellular)
   Genes: Intca_2184

3. 5,6,7,8-tetrahydrofolate:NAD+ oxidoreductase, EC 1.5.1.3
   2 H(+) + 2 NADH(2-) + folate ⇌ (6S)-5,6,7,8-tetrahydrofolate + 2 NAD(+)  (intracellular)
   Genes: Intca_2184

4. 5,6,7,8-tetrahydrofolate:NADP+ oxidoreductase, EC 1.5.1.3
   H(+) + dihydrofolate(2-) + NADPH ⇌ NADP(+) + (6S)-5,6,7,8-tetrahydrofolate  (intracellular)
   Genes: Intca_2184 or MetaCyc_GH9U_2225_MONOMER

5. dihydrofolate:NADP+ oxidoreductase, EC 1.5.1.3
   H(+) + NADPH + folate ⇌ dihydrofolate(2-) + NADP(+)  (intracellular)
   Genes: Intca_2184

6. 7,8-dihydropteroate:L-glutamate ligase (ADP-forming), EC 6.3.2.12, 6.3.2.17
   H(+) + dihydrofolate(2-) + ADP + phosphate ⇌ ATP + L-glutamate + 7,8-dihydropteroate  (intracellular)
   Genes: Intca_2212 or MetaCyc_GH9U_2253_MONOMER

7. 2-amino-4-hydroxy-6-hydroxymethyl-7,8-dihydropteridine-diphosphate:4-aminobenzoate 2-amino-4-hydroxydihydropteridine-6-methenyltransferase, EC 2.5.1.15
   2-Amino-4-hydroxy-6-hydroxymethyl-7,8-dihydropteridine diphosphate + 4-aminobenzoate ⇌ diphosphate(3-) + 7,8-dihydropteroate  (intracellular)
   Genes: Intca_0305 or Intca_0602 or MetaCyc_GH9U_312_MONOMER or MetaCyc_GH9U_616_MONOMER

8. 2-amino-4-hydroxy-6-hydroxymethyl-7,8-dihydropteridine:4-aminobenzoate 2-amino-4-hydroxydihydropteridine-6-methenyltransferase, EC 2.5.1.15
   H2O + 7,8-dihydropteroate ⇌ 4-aminobenzoate + 2-amino-6-(hydroxymethyl)-7,8-dihydropteridin-4-ol  (intracellular)
   Genes: Intca_0305 or Intca_0602

9. ATP:2-amino-4-hydroxy-6-hydroxymethyl-7,8-dihydropteridine 6'-pyrophosphotransferase, EC 2.7.6.3
   H(+) + 2-Amino-4-hydroxy-6-hydroxymethyl-7,8-dihydropteridine diphosphate + AMP ⇌ ATP + 2-amino-6-(hydroxymethyl)-7,8-dihydropteridin-4-ol  (intracellular)
   Genes: Intca_0603 or MetaCyc_GH9U_617_MONOMER

10. 2-amino-4-hydroxy-6-(D-erythro-1,2,3-trihydroxypropyl)-7,8-dihydropteridine glycolaldehyde-lyase, EC 4.1.2.25
   7,8-dihydroneopterin ⇌ glycolaldehyde + 2-amino-6-(hydroxymethyl)-7,8-dihydropteridin-4-ol  (intracellular)
   Genes: Intca_0603 or MetaCyc_GH9U_617_MONOMER

11. 4-amino-4-deoxychorismate pyruvate-lyase, EC 4.1.3.38
   H(+) + pyruvate + 4-aminobenzoate ⇌ 4-amino-4-deoxychorismate(1-)  (intracellular)
   Genes: Intca_3049 or MetaCyc_GH9U_1618_MONOMER

12. chorismate:L-glutamine aminotransferase, EC 2.6.1.85
   chorismate(2-) + L-glutamine zwitterion ⇌ 4-amino-4-deoxychorismate(1-) + L-glutamate  (intracellular)
   Genes: Intca_0061 or Intca_1896 or MetaCyc_GH9U_1659_MONOMER or MetaCyc_GH9U_2144_MONOMER

13. Tetrahydrofolyl-[Glu](n):L-glutamate gamma-ligase (ADP-forming), EC 6.3.2.17
   Tetrahydrofolyl-[Glu](n) + ATP + L-glutamate ⇌ Tetrahydrofolyl-[Glu](n) + ADP + phosphate  (intracellular)
   Genes: Intca_2212

14. Tetrahydrofolate:L-glutamate gamma-ligase (ADP-forming), EC 6.3.2.17
   ATP + (6S)-5,6,7,8-tetrahydrofolate + L-glutamate ⇌ a tetrahydrofolate-glutamate + ADP + phosphate  (intracellular)
   Genes: Intca_2212

15. GTP 8,9-lyase (cyclic pyranopterin monophosphate-forming), EC 4.1.99.18
   H2O + GTP ⇌ diphosphate(3-) + cyclic pyranopterin monophosphate hydrate  (intracellular)
   Genes: Intca_0892 or Intca_1719

16. R09395
   cyclic pyranopterin monophosphate hydrate + 2 a sulfur acceptor ⇌ Molybdopterin  (intracellular)
   Genes: Intca_2542

17. R04638, EC 3.6.1.-, 3.6.1.n4
   H2O + 7,8-dihydroneopterin 3'-triphosphate(4-) ⇌ H(+) + diphosphate(3-) + 7,8-dihydroneopterin 3'-phosphate(2-)  (intracellular)

18. R04621, EC 3.6.1.-
   phosphate + 7,8-dihydroneopterin ⇌ 7,8-dihydroneopterin 3'-phosphate(2-) + H2O  (intracellular)

19. 5,6,7,8-tetrahydrofolate:NADP+ oxidoreductase, EC 1.5.1.3
   2 H(+) + 2 NADPH + folate ⇌ 2 NADP(+) + (6S)-5,6,7,8-tetrahydrofolate  (intracellular)
   Genes: Intca_2184

20. 2-Amino-4-hydroxy-6-(erythro-1,2,3-trihydroxypropyl) dihydropteridine triphosphate hydrolase, EC 3.5.4.16
   H(+) + H2O + 7,8-dihydroneopterin 3'-triphosphate(4-) ⇌ 2,5-Diamino-6-(5'-triphosphoryl-3',4'-trihydroxy-2'-oxopentyl)- amino-4-oxopyrimidine  (intracellular)
   Genes: Intca_0601

21. 2,5-Diaminopyrimidine nucleoside triphosphate mutase, EC 3.5.4.16
   H(+) + triaminopyrimidine triphosphate ⇌ 2,5-Diamino-6-(5'-triphosphoryl-3',4'-trihydroxy-2'-oxopentyl)- amino-4-oxopyrimidine  (intracellular)
   Genes: Intca_0601

22. GTP 8,9-hydrolase, EC 3.5.4.16
   H(+) + H2O + GTP ⇌ Formamidopyrimidine nucleoside triphosphate  (intracellular)
   Genes: Intca_0601

23. formamidopyrimidine nucleoside triphosphate amidohydrolase, EC 3.5.4.16
   H2O + Formamidopyrimidine nucleoside triphosphate ⇌ 2 H(+) + formate + triaminopyrimidine triphosphate  (intracellular)
   Genes: Intca_0601

Genes: Intca_2184, MetaCyc_GH9U_2225_MONOMER, Intca_0061, Intca_1896, MetaCyc_GH9U_1659_MONOMER, MetaCyc_GH9U_2144_MONOMER, Intca_3049, MetaCyc_GH9U_1618_MONOMER, Intca_2212, MetaCyc_GH9U_2253_MONOMER, Intca_0305, Intca_0602, MetaCyc_GH9U_312_MONOMER, MetaCyc_GH9U_616_MONOMER, Intca_0603, MetaCyc_GH9U_617_MONOMER, Intca_0601, Intca_0892, Intca_1719, Intca_2542

Subsystem: Folate biosynthesis